Nucleotides and nucleic acids in an organism or community that the file does not name
Subsystem of SRR9219911.asm1 (Gibbons-Lab/2021_microbiome_course_data), a genome-scale metabolic model of an organism or community that the file does not name. It holds 14 reactions and 9 genes.
The model file names no subsystems; reactions are grouped by the subsystem or pathway that their identifiers have in BiGG, VMH, KEGG or MetaCyc, so a group may be only a fragment of its pathway.

reaction | equation | compartment | EC | gene rule | PMID
3  nucleotidase  3  AMP | 3 AMP + H2O ⇌ Adenosine + Phosphate | cytosol | 3.1.3.6 | k141_24_151 | -
3  nucleotidase  3  UMP | 3 UMP + H2O ⇌ Phosphate + Uridine | cytosol | 3.1.3.6 | k141_24_151 or k141_32_17 | -
3  nucleotidase  3  cMP | 3 CMP + H2O ⇌ Cytidine + Phosphate | cytosol | 3.1.3.6 | k141_24_151 or k141_32_17 | -
3  nucleotidase  guanosine 3  phosphate | Guanosine 3 phosphate + H2O ⇌ Guanosine + Phosphate | cytosol | 3.1.3.6 | k141_24_151 or k141_32_17 | -
Deoxycytidine kinase | ATP + Deoxycytidine → ADP + DCMP + H+ | cytosol | 2.7.1.145, 2.7.1.213, 2.7.1.74 | k141_19_14 | -
Deoxyinosine kinase | ATP + Deoxyinosine → ADP + DIMP C10H12N4O7P + H+ | cytosol | - | k141_16_256 | -
NAD kinase  GTP | GTP + NAD+ → GDP + H+ + NADP+ | cytosol | 2.7.1.23 | k141_35_382 | -
NAD kinase  dATP | DATP + NAD+ → DADP + H+ + NADP+ | cytosol | 2.7.1.23 | k141_35_382 | -
NAD kinase  dGTP | DGTP + NAD+ → DGDP + H+ + NADP+ | cytosol | 2.7.1.23 | k141_35_382 | -
NAD kinase  dCTP | DCTP + NAD+ → DCDP + H+ + NADP+ | cytosol | 2.7.1.23 | k141_35_382 | -
NAD kinase  dTTP | DTTP + NAD+ → DTDP + H+ + NADP+ | cytosol | 2.7.1.23 | k141_35_382 | -
Phosphoribosylformylglycinamidine synthase | ATP + N2-Formyl-N1-(5-phospho-D-ribosyl)glycinamide + L-Glutamine + H2O → ADP + 2-(Formamido)-N1-(5-phospho-D-ribosyl)acetamidine + L-Glutamate + 2 H+ + Phosphate | cytosol | 6.3.5.3 | k141_17_121 and k141_17_122 and k141_17_123 | -
Phosphoribosylaminoimidazole synthetase | ATP + 2-(Formamido)-N1-(5-phospho-D-ribosyl)acetamidine → ADP + 5-amino-1-(5-phospho-D-ribosyl)imidazole + H+ + Phosphate | cytosol | 6.3.3.1 | k141_17_125 | -
Uricase | 2 H2O + O2 + Urate → Allantoin + CO2 + Hydrogen peroxide | cytosol | 1.7.3.3 | - | -